A KEGG organism pathway
Organism: Campylobacter fetus subsp. testudinum 03-427 (Prokaryotes > Bacteria > Campylobacterota > Campylobacter)
The steps and any description are KEGG's general ones. This genome's genes are matched to them by orthology.

[Reaction sequence 1]
1. Nitrate => Nitrite. Nitrite + Acceptor + H2O <=> Nitrate + Reduced acceptor (R00798, EC 1.7.99.-). Catalysed by nitrate reductase (cytochrome): napA (CFT03427_1139); nitrate reductase (cytochrome), electron transfer subunit: napB (CFT03427_1136). Alternatively: 2 Ferrocytochrome + Nitrate <=> 2 Ferricytochrome + Nitrite + H2O (R03071, EC 1.9.6.1). Catalysed by nitrate reductase (cytochrome): napA.
2. Nitrite => Ammonia. Ammonia + 2 H2O + 6 Ferricytochrome c <=> Nitrite + 6 Ferrocytochrome c + 6 H+ (R05712, EC 1.7.2.2). Catalysed by nitrite reductase (cytochrome c-552): nrfA (CFT03427_1221); cytochrome c nitrite reductase small subunit: nrfH (CFT03427_1220).

[Further reactions]
Hydroxylamine => Nitrite. Hydroxylamine + H2O + 4 Ferricytochrome c <=> Nitrite + 4 Ferrocytochrome c + 5 H+ (R10164, EC 1.7.2.6). Catalysed by hydroxylamine dehydrogenase: CFT03427_0792.
Nitrous oxide => Nitrogen. Nitrogen + 2 Ferricytochrome c + H2O <=> Nitrous oxide + 2 Ferrocytochrome c + 2 H+ (R02804, EC 1.7.2.4). Catalysed by nitrous-oxide reductase: nosZ (CFT03427_0449).

Name of this pathway: Nitrogen cycle - Campylobacter fetus subsp. testudinum 03-427
KEGG pathway camp01310
Class: Pathway map

[Modules complete in this genome]
Dissimilatory nitrate reduction, nitrate => ammonia (M00530)
